# Biosynthesis of secondary metabolites - Burkholderia territorii (part 2 of 3)
KEGG pathway btei01110
Organism: Burkholderia territorii (Prokaryotes > Bacteria > Betaproteobacteria > Burkholderia)
Projected from a reference pathway through KEGG orthologs, so not all of it need apply to this organism.

Ornithine-ammonia cycle (module M00978, partly present)
(5) N-(L-Arginino)succinate <=> L-Arginine. N-(L-Arginino)succinate <=> Fumarate + L-Arginine (R01086, EC 4.3.2.1). Catalysed by argininosuccinate lyase: WS51_22410, WS51_28065.
(6) L-Arginine <=> CO2 + Ammonia. Reaction R13308. No gene is listed for this step.

Trehalose biosynthesis, D-glucose-1P => trehalose (module M00565, partly present)
(1) D-Glucose 1-phosphate <=> ADP-glucose. Reaction R00948. No gene is listed for this step.
(2) ADP-glucose <=> Amylose. Reaction R02421. No gene is listed for this step.
(3) Amylose <=> Starch (R02110, EC 2.4.1.18). Catalysed by 1,4-alpha-glucan branching enzyme: WS51_27165.
(4) Starch <=> Maltodextrin. Starch + n H2O <=> (n+1) Maltodextrin (R11261, EC 3.2.1.68). Catalysed by isoamylase: WS51_27160.
(5) Maltodextrin <=> 1-alpha-D-[(1->4)-alpha-D-Glucosyl](n-1)-alpha-D-glucopyranoside (R01824, EC 5.4.99.15). Catalysed by (1->4)-alpha-D-glucan 1-alpha-D-glucosylmutase: WS51_27145.
(6) 1-alpha-D-[(1->4)-alpha-D-Glucosyl](n-1)-alpha-D-glucopyranoside <=> alpha,alpha-Trehalose. 1-alpha-D-[(1->4)-alpha-D-Glucosyl](n-1)-alpha-D-glucopyranoside + H2O <=> alpha,alpha-Trehalose + Maltodextrin (R11256, EC 3.2.1.141). Catalysed by maltooligosyltrehalose trehalohydrolase: WS51_27155.

C10-C20 isoprenoid biosynthesis, bacteria (module M00364, partly present)
(1) Dimethylallyl diphosphate + Isopentenyl diphosphate <=> Geranyl diphosphate. Dimethylallyl diphosphate + Isopentenyl diphosphate <=> Diphosphate + Geranyl diphosphate (R01658, EC 2.5.1.1). Catalysed by farnesyl diphosphate synthase: WS51_02825.
(2) Geranyl diphosphate + Isopentenyl diphosphate <=> trans,trans-Farnesyl diphosphate. Geranyl diphosphate + Isopentenyl diphosphate <=> Diphosphate + trans,trans-Farnesyl diphosphate (R02003, EC 2.5.1.10). Catalysed by farnesyl diphosphate synthase: WS51_02825.
(3) trans,trans-Farnesyl diphosphate + Isopentenyl diphosphate <=> Geranylgeranyl diphosphate. Reaction R02061. No gene is listed for this step.

Further reactions
* trans,trans-Farnesyl diphosphate <=> Presqualene diphosphate. 2 trans,trans-Farnesyl diphosphate <=> Diphosphate + Presqualene diphosphate (R00702, EC 2.5.1.21). Catalysed by farnesyl-diphosphate farnesyltransferase: WS51_04665.
* Presqualene diphosphate <=> Squalene. Presqualene diphosphate + NADPH + H+ <=> Diphosphate + Squalene + NADP+ (R02872, EC 2.5.1.21). Catalysed by farnesyl-diphosphate farnesyltransferase: WS51_04665.
* 3-Oxo-OPC8-CoA <=> OPC6-CoA. OPC6-CoA + Acetyl-CoA <=> CoA + 3-Oxo-OPC8-CoA (R07891, EC 2.3.1.16). Catalysed by acetyl-CoA acyltransferase: WS51_05750, WS51_05780, WS51_19905, WS51_23970.
* 3-Oxo-OPC6-CoA <=> OPC4-CoA. OPC4-CoA + Acetyl-CoA <=> CoA + 3-Oxo-OPC6-CoA (R07895, EC 2.3.1.16). Catalysed by acetyl-CoA acyltransferase: WS51_05750, WS51_05780, WS51_19905, WS51_23970.
* 3-Oxo-OPC4-CoA <=> (+)-7-Isojasmonic acid CoA. (+)-7-Isojasmonic acid CoA + Acetyl-CoA <=> CoA + 3-Oxo-OPC4-CoA (R07899, EC 2.3.1.16). Catalysed by acetyl-CoA acyltransferase: WS51_05750, WS51_05780, WS51_19905, WS51_23970.
* Geranylgeranyl diphosphate <=> Prephytoene diphosphate. 2 Geranylgeranyl diphosphate <=> Diphosphate + Prephytoene diphosphate (R02065, EC 2.5.1.32). Catalysed by 15-cis-phytoene synthase: WS51_20070.
* Prephytoene diphosphate <=> 15-cis-Phytoene. Prephytoene diphosphate <=> Diphosphate + 15-cis-Phytoene (R04218, EC 2.5.1.32). Catalysed by 15-cis-phytoene synthase: WS51_20070.
* Acetyl-CoA <=> Acetoacetyl-CoA. 2 Acetyl-CoA <=> CoA + Acetoacetyl-CoA (R00238, EC 2.3.1.16, 2.3.1.9). Catalysed by acetyl-CoA C-acetyltransferase: WS51_05750, WS51_05780, WS51_19350, WS51_19905, WS51_24210, WS51_26465, WS51_29905; acetyl-CoA acyltransferase: WS51_05750, WS51_05780, WS51_19905, WS51_23970.
* trans-Anhydromevalonate 5-phosphate <=> Isopentenyl phosphate. trans-Anhydromevalonate 5-phosphate <=> Isopentenyl phosphate + CO2 (R12895, EC 4.1.1.126). Catalysed by flavin prenyltransferase: WS51_12885.
* 2-Phosphoglycolate <=> Glycolate. 2-Phosphoglycolate + H2O <=> Glycolate + Orthophosphate (R01334, EC 3.1.3.18). Catalysed by phosphoglycolate phosphatase: WS51_07660, WS51_13020, WS51_15815.
* Glycolate + Oxygen <=> Glyoxylate + Hydrogen peroxide (R00475, EC 1.1.3.15). Catalysed by glycolate dehydrogenase FAD-linked subunit: WS51_13970; glycolate dehydrogenase FAD-binding subunit: glcE (WS51_13965); glycolate dehydrogenase iron-sulfur subunit: glcF (WS51_13960).
* Hydrogen peroxide <=> Oxygen. 2 Hydrogen peroxide <=> Oxygen + 2 H2O (R00009, EC 1.11.1.6). Catalysed by catalase: WS51_08555, WS51_10915, WS51_26605.
* Glyoxylate + L-Glutamate <=> 2-Oxoglutarate + Glycine. Glycine + 2-Oxoglutarate <=> Glyoxylate + L-Glutamate (R00372, EC 2.6.1.-). Catalysed by 2-aminoadipate transaminase: WS51_01355, WS51_22125.
* Glycine <=> L-Serine. 5,10-Methylenetetrahydrofolate + Glycine + H2O <=> Tetrahydrofolate + L-Serine (R00945, EC 2.1.2.1). Catalysed by glycine hydroxymethyltransferase: glyA (WS51_01110), glyA (WS51_08710), glyA (WS51_14290).
* Hydroxypyruvate <=> D-Glycerate. D-Glycerate + NAD+ <=> Hydroxypyruvate + NADH + H+ (R01388, EC 1.1.1.81). Catalysed by glyoxylate/hydroxypyruvate/2-ketogluconate reductase: WS51_15770, WS51_19130; glyoxylate/hydroxypyruvate reductase: WS51_25120, WS51_28760.
* Hydroxypyruvate <=> D-Glycerate. D-Glycerate + NADP+ <=> Hydroxypyruvate + NADPH + H+ (R01392, EC 1.1.1.79, 1.1.1.81). Catalysed by glyoxylate/hydroxypyruvate/2-ketogluconate reductase: WS51_15770, WS51_19130; glyoxylate/hydroxypyruvate reductase: WS51_25120, WS51_28760.
* Glycine <=> Ammonia. Glycine + Tetrahydrofolate + NAD+ <=> 5,10-Methylenetetrahydrofolate + Ammonia + CO2 + NADH + H+ (R01221, EC 1.4.1.27). Catalysed by glycine cleavage system P protein (glycine dehydrogenase): WS51_11530; dihydrolipoyl dehydrogenase: WS51_16585, WS51_17815, WS51_21015; glycine cleavage system T protein (aminomethyltransferase): WS51_11540; glycine cleavage system H protein: WS51_11535.
* Demethylmenaquinol <=> Menaquinol. Demethylmenaquinol + S-Adenosyl-L-methionine <=> Menaquinol + S-Adenosyl-L-homocysteine (R09736, EC 2.1.1.163). Catalysed by demethylmenaquinone methyltransferase / 2-methoxy-6-polyprenyl-1,4-benzoquinol methylase: WS51_24035.
* 3,4-Dihydroxy-L-phenylalanine <=> 4,5-seco-Dopa. 3,4-Dihydroxy-L-phenylalanine + Oxygen <=> 4,5-seco-Dopa (R08836, EC 1.13.11.-). Catalysed by 4,5-DOPA dioxygenase extradiol: WS51_12880.
* D-Fructose 6-phosphate <=> D-Mannose 6-phosphate. D-Mannose 6-phosphate <=> D-Fructose 6-phosphate (R00772, EC 5.3.1.8). Catalysed by mannose-1-phosphate guanylyltransferase / mannose-6-phosphate isomerase: cpsB (WS51_02570), WS51_04405, WS51_14695.
* D-Mannose 6-phosphate <=> D-Mannose 1-phosphate (R01818, EC 5.4.2.8). Catalysed by phosphomannomutase / phosphoglucomutase: WS51_14745.
* D-Mannose 1-phosphate <=> GDP-mannose. GTP + D-Mannose 1-phosphate <=> Diphosphate + GDP-mannose (R00885, EC 2.7.7.13). Catalysed by mannose-1-phosphate guanylyltransferase / mannose-6-phosphate isomerase: cpsB, WS51_04405, WS51_14695.
* L-Galactose <=> L-Galactono-1,4-lactone. L-Galactose + NAD+ <=> L-Galactono-1,4-lactone + NADH + H+ (R07675, EC 1.1.1.122). Catalysed by D-threo-aldose 1-dehydrogenase: WS51_30150.
* Uroporphyrinogen III <=> Precorrin 2. 2 S-Adenosyl-L-methionine + Uroporphyrinogen III <=> 2 S-Adenosyl-L-homocysteine + Precorrin 2 (R03194, EC 2.1.1.107). Catalysed by uroporphyrin-III C-methyltransferase: WS51_06045, WS51_18810, WS51_22620; uroporphyrinogen III methyltransferase / synthase: WS51_22365.
* Anthraniloyl-CoA <=> 2-Methylquinolin-4-ol. Anthraniloyl-CoA + 2 Malonyl-CoA <=> 2-Methylquinolin-4-ol + 3 CO2 + 3 CoA (R12049, EC 2.3.1.-). Catalysed by acyl carrier protein: WS51_04250, WS51_04255, WS51_15870, WS51_24145.
* Indoleglycerol phosphate <=> Indole. Indoleglycerol phosphate <=> Indole + D-Glyceraldehyde 3-phosphate (R02340, EC 4.2.1.20). Catalysed by tryptophan synthase alpha chain: WS51_03230; tryptophan synthase beta chain: WS51_03220.
* L-Methionine <=> S-Adenosyl-L-methionine. Orthophosphate + Diphosphate + S-Adenosyl-L-methionine <=> ATP + L-Methionine + H2O (R00177, EC 2.5.1.6). Catalysed by S-adenosylmethionine synthetase: WS51_25775.
* L-4-Hydroxyphenylglycine + L-Arginine + L-Serine <=> Nocardicin G. 5 ATP + 3 L-4-Hydroxyphenylglycine + L-Arginine + L-Serine + H2O <=> 5 AMP + 5 Diphosphate + Nocardicin G + L-4-Hydroxyphenylglycyl-L-arginine (R10880). Catalysed by MbtH protein: WS51_18695.
* Phosphoenolpyruvate <=> 3-Phosphonopyruvate (R00661, EC 5.4.2.9). Catalysed by phosphoenolpyruvate phosphomutase: WS51_03920.
* 3-Phosphonopyruvate <=> Phosphonoacetaldehyde. 3-Phosphonopyruvate <=> Phosphonoacetaldehyde + CO2 (R04053, EC 4.1.1.82). Catalysed by phosphonopyruvate decarboxylase: WS51_03915.
* L-Serine <=> O-Acetyl-L-serine. L-Serine + Acetyl-CoA <=> O-Acetyl-L-serine + CoA (R00586, EC 2.3.1.30). Catalysed by serine O-acetyltransferase: WS51_00220, WS51_20770.
* N6-Hydroxy-L-lysine <=> N6-Acetyl-N6-hydroxy-L-lysine. Acetyl-CoA + N6-Hydroxy-L-lysine <=> CoA + N6-Acetyl-N6-hydroxy-L-lysine (R03168, EC 2.3.1.102). Catalysed by acetyl CoA:N6-hydroxylysine acetyl transferase: WS51_18740, WS51_18760.
* Prephenate <=> L-Arogenate. Oxaloacetate + L-Arogenate <=> L-Aspartate + Prephenate (R01731, EC 2.6.1.57). Catalysed by aromatic-amino-acid transaminase: WS51_04995, WS51_21165, WS51_21415.
* L-Arogenate <=> L-Phenylalanine. L-Arogenate <=> L-Phenylalanine + H2O + CO2 (R00691, EC 4.2.1.51, 4.2.1.91). Catalysed by cyclohexadienyl dehydratase: WS51_11370; chorismate mutase / prephenate dehydratase: WS51_15465.
* 3-Dehydroshikimate <=> 3,4-Dihydroxybenzoate. 3-Dehydroshikimate <=> 3,4-Dihydroxybenzoate + H2O (R01627, EC 4.2.1.118). Catalysed by 3-dehydroshikimate dehydratase: WS51_09470.
* L-Glutamate + L-Cysteine => gamma-L-Glutamyl-L-cysteine. ATP + L-Glutamate + L-Cysteine <=> ADP + Orthophosphate + gamma-L-Glutamyl-L-cysteine (R00894, EC 6.3.2.2). Catalysed by glutamate---cysteine ligase: WS51_24675, WS51_26175.
* L-Histidine => Hercynine. L-Histidine + 3 S-Adenosyl-L-methionine + H+ <=> Hercynine + 3 S-Adenosyl-L-homocysteine (R01169, EC 2.1.1.44). Catalysed by L-histidine Nalpha-methyltransferase: WS51_10965.
* trans,trans-Farnesyl diphosphate <=> di-trans,poly-cis-Undecaprenyl diphosphate. trans,trans-Farnesyl diphosphate + 8 Isopentenyl diphosphate <=> di-trans,poly-cis-Undecaprenyl diphosphate + 8 Diphosphate (R06447, EC 2.5.1.31). Catalysed by undecaprenyl diphosphate synthase: WS51_20415.
* trans,trans-Farnesyl diphosphate <=> all-trans-Octaprenyl diphosphate. trans,trans-Farnesyl diphosphate + 5 Isopentenyl diphosphate <=> all-trans-Octaprenyl diphosphate + 5 Diphosphate (R09248, EC 2.5.1.90). Catalysed by octaprenyl-diphosphate synthase: WS51_13265.
* S-Farnesyl protein <=> Protein C-terminal S-farnesyl-L-cysteine. S-Farnesyl protein + H2O <=> Protein C-terminal S-farnesyl-L-cysteine + Peptide (R09845, EC 3.4.24.84). Catalysed by STE24 endopeptidase: WS51_15635.
* Acyl-carrier protein + Malonyl-CoA <=> Malonyl-[acyl-carrier protein]. Malonyl-CoA + Acyl-carrier protein <=> CoA + Malonyl-[acyl-carrier protein] (R01626, EC 2.3.1.39). Catalysed by [acyl-carrier-protein] S-malonyltransferase: WS51_15860, WS51_16715.
* Acetyl-CoA <=> Malonyl-CoA. ATP + Acetyl-CoA + HCO3- <=> ADP + Orthophosphate + Malonyl-CoA (R00742, EC 6.4.1.2). Catalysed by acetyl-CoA carboxylase, biotin carboxylase subunit: WS51_13375; acetyl-CoA carboxylase carboxyl transferase subunit alpha: WS51_20735; acetyl-CoA carboxylase carboxyl transferase subunit beta: WS51_03235; acetyl-CoA carboxylase biotin carboxyl carrier protein: WS51_13380.
* Acetaldehyde <=> Acetate. Acetaldehyde + NAD+ + H2O <=> Acetate + NADH + H+ (R00710, EC 1.2.1.3). Catalysed by aldehyde dehydrogenase (NAD+): WS51_01145, WS51_19250, WS51_22345, WS51_28700.
* Acetate <=> Acetyl-CoA. ATP + Acetate + CoA <=> AMP + Diphosphate + Acetyl-CoA (R00235, EC 6.2.1.1). Catalysed by acetyl-CoA synthetase: WS51_08135, WS51_16915, WS51_21320, WS51_27940, WS51_29345, WS51_29895.
* Propanoyl-CoA + Acetyl-CoA <=> 2-Methylacetoacetyl-CoA. Propanoyl-CoA + Acetyl-CoA <=> CoA + 2-Methylacetoacetyl-CoA (R00927, EC 2.3.1.16). Catalysed by acetyl-CoA acyltransferase: WS51_05750, WS51_05780, WS51_19905, WS51_23970.
* cis-beta-D-Glucosyl-2-hydroxycinnamate <=> cis-2-Hydroxycinnamate. cis-beta-D-Glucosyl-2-hydroxycinnamate + H2O <=> cis-2-Hydroxycinnamate + D-Glucose (R04998, EC 3.2.1.21). Catalysed by beta-glucosidase: WS51_04340.
* Acetaldehyde <=> Acetate. Acetaldehyde + NADP+ + H2O <=> Acetate + NADPH + H+ (R00711, EC 1.2.1.-). Catalysed by aldehyde dehydrogenase: WS51_11485.
* Malonyl-CoA <=> Dodecanoyl-[acyl-carrier protein]. Malonyl-CoA + Acetyl-CoA <=> Dodecanoyl-[acyl-carrier protein] (R11671). Catalysed by 3-oxoacyl-[acyl-carrier protein] reductase: WS51_01675, fabG (WS51_04305), WS51_07350, fabG (WS51_15865), WS51_17320, WS51_21845, fabG (WS51_22350), WS51_24140; [acyl-carrier-protein] S-malonyltransferase: WS51_15860, WS51_16715.
* Pyruvate <=> Phosphoenolpyruvate. ATP + Pyruvate + H2O <=> AMP + Phosphoenolpyruvate + Orthophosphate (R00199, EC 2.7.9.2). Catalysed by pyruvate, water dikinase: WS51_20350, WS51_27495.
* Pyruvate <=> Phosphoenolpyruvate. ATP + Pyruvate <=> ADP + Phosphoenolpyruvate (R00200, EC 2.7.1.40). Catalysed by pyruvate kinase: WS51_23560.
* Pyruvate <=> Acetyl-CoA. Pyruvate + CoA + NAD+ <=> Acetyl-CoA + CO2 + NADH + H+ (R00209, EC 1.2.1.104). Catalysed by pyruvate dehydrogenase E1 component subunit alpha: WS51_27935; pyruvate dehydrogenase E1 component subunit beta: WS51_27930; pyruvate dehydrogenase E1 component: aceE (WS51_21025); dihydrolipoyl dehydrogenase: WS51_16585, WS51_17815, WS51_21015; pyruvate dehydrogenase E2 component (dihydrolipoyllysine-residue acetyltransferase): WS51_19585, WS51_21020, WS51_27925.
* Oxaloacetate <=> Phosphoenolpyruvate. GTP + Oxaloacetate <=> GDP + Phosphoenolpyruvate + CO2 (R00431, EC 4.1.1.32). Catalysed by phosphoenolpyruvate carboxykinase (GTP): WS51_05550.
* Oxaloacetate <=> Phosphoenolpyruvate. ITP + Oxaloacetate <=> IDP + Phosphoenolpyruvate + CO2 (R00726, EC 4.1.1.32). Catalysed by phosphoenolpyruvate carboxykinase (GTP): WS51_05550.
* 4-Coumarate <=> 4-Hydroxystyrene. 4-Coumarate <=> 4-Hydroxystyrene + CO2 (R02952, EC 4.1.1.102). Catalysed by flavin prenyltransferase: WS51_12885.
* Feruloyl-CoA <=> 4-Hydroxy-3-methoxyphenyl-beta-hydroxypropanoyl-CoA. Feruloyl-CoA + H2O <=> 4-Hydroxy-3-methoxyphenyl-beta-hydroxypropanoyl-CoA (R05772, EC 4.1.2.61). Catalysed by feruloyl-CoA hydratase/lyase: WS51_10605.
* 4-Hydroxy-3-methoxyphenyl-beta-hydroxypropanoyl-CoA <=> 4-Hydroxy-3-methoxy-benzaldehyde. 4-Hydroxy-3-methoxyphenyl-beta-hydroxypropanoyl-CoA <=> 4-Hydroxy-3-methoxy-benzaldehyde + Acetyl-CoA (R05773, EC 4.1.2.61). Catalysed by feruloyl-CoA hydratase/lyase: WS51_10605.
* Sinapyl alcohol <=> Syringyl lignin (R03919, EC 1.11.1.21). Catalysed by catalase-peroxidase: WS51_13935.
* L-Tyrosine <=> 3-(4-Hydroxyphenyl)pyruvate. L-Tyrosine + 2-Oxoglutarate <=> 3-(4-Hydroxyphenyl)pyruvate + L-Glutamate (R00734, EC 2.6.1.57, 2.6.1.9). Catalysed by histidinol-phosphate aminotransferase: WS51_12555, WS51_24385; aromatic-amino-acid transaminase: WS51_04995, WS51_21165, WS51_21415.
* Coniferyl alcohol <=> Guaiacyl lignin (R02596, EC 1.11.1.21). Catalysed by catalase-peroxidase: WS51_13935.
* 4-Coumaryl alcohol <=> p-Hydroxyphenyl lignin (R04007, EC 1.11.1.21). Catalysed by catalase-peroxidase: WS51_13935.
* Dimethylallyl diphosphate <=> tRNA containing 6-isopentenyladenosine. Dimethylallyl diphosphate + tRNA adenine <=> Diphosphate + tRNA containing 6-isopentenyladenosine (R01122, EC 2.5.1.75). Catalysed by tRNA dimethylallyltransferase: WS51_14105.
* Dimethylallyl diphosphate <=> 1-Hydroxy-2-methyl-2-butenyl 4-diphosphate. Dimethylallyl diphosphate + 2 Oxidized ferredoxin + H2O <=> 1-Hydroxy-2-methyl-2-butenyl 4-diphosphate + 2 Reduced ferredoxin + 2 H+ (R08210, EC 1.17.7.4). Catalysed by 4-hydroxy-3-methylbut-2-en-1-yl diphosphate reductase: WS51_10370, ispH.
* Menaquinone <=> Menaquinol. Menaquinone + H+ + NADH <=> Menaquinol + NAD+ (R02964, EC 1.6.5.2). Catalysed by NAD(P)H dehydrogenase (quinone): WS51_02310; NAD(P)H dehydrogenase (quinone): WS51_08025, WS51_11970, WS51_17505, WS51_17990, WS51_29180, WS51_29550.
* Phylloquinol <=> Phylloquinone. Phylloquinone + NADH + H+ <=> Phylloquinol + NAD+ (R03816, EC 1.6.5.2). Catalysed by NAD(P)H dehydrogenase (quinone): WS51_02310; NAD(P)H dehydrogenase (quinone): WS51_08025, WS51_11970, WS51_17505, WS51_17990, WS51_29180, WS51_29550.
* L-Valine <=> 3-Methyl-2-oxobutanoic acid. L-Valine + Pyruvate <=> 3-Methyl-2-oxobutanoic acid + L-Alanine (R01215, EC 2.6.1.66). Catalysed by alanine-synthesizing transaminase: WS51_19670.
* 2-Oxoglutarate <=> Succinyl-CoA. 2-Oxoglutarate + CoA + NAD+ <=> Succinyl-CoA + CO2 + NADH + H+ (R08549, EC 1.2.1.105). Catalysed by 2-oxoglutarate dehydrogenase E1 component: sucA (WS51_17805); dihydrolipoyl dehydrogenase: WS51_16585, WS51_17815, WS51_21015; 2-oxoglutarate dehydrogenase E2 component (dihydrolipoamide succinyltransferase): WS51_17810.
* L-Glutamate <=> 2-Oxoglutarate. 2 L-Glutamate + NADP+ <=> L-Glutamine + 2-Oxoglutarate + NADPH + H+ (R00114, EC 1.4.1.13). Catalysed by glutamate synthase (NADPH) large chain: WS51_12450; glutamate synthase (NADPH) small chain: gltD (WS51_12455).
* L-Glutamate <=> L-Glutamyl 5-phosphate. ATP + L-Glutamate <=> ADP + L-Glutamyl 5-phosphate (R00239, EC 2.7.2.11). Catalysed by glutamate 5-kinase: WS51_13285.
* L-Glutamate <=> N-Acetyl-L-glutamate. Acetyl-CoA + L-Glutamate <=> CoA + N-Acetyl-L-glutamate (R00259, EC 2.3.1.1). Catalysed by amino-acid N-acetyltransferase: WS51_27140; glutamate N-acetyltransferase / amino-acid N-acetyltransferase: argJ (WS51_13210); amino-acid N-acetyltransferase: WS51_21120.
* N-Acetyl-L-glutamate <=> N-Acetyl-L-glutamate 5-phosphate. ATP + N-Acetyl-L-glutamate <=> ADP + N-Acetyl-L-glutamate 5-phosphate (R02649, EC 2.7.2.8). Catalysed by acetylglutamate kinase: WS51_25840.
* Uroporphyrinogen I <=> Coproporphyrinogen I. Uroporphyrinogen I <=> Coproporphyrinogen I + 4 CO2 (R04972, EC 4.1.1.37). Catalysed by uroporphyrinogen decarboxylase: WS51_11375.
* Protoporphyrin <=> Magnesium protoporphyrin. ATP + Protoporphyrin + Magnesium cation + H2O <=> ADP + Orthophosphate + Magnesium protoporphyrin + 2 H+ (R03877, EC 6.6.1.1). Catalysed by magnesium chelatase subunit I: WS51_18830.
* Heme <=> Heme O. Heme + H2O + trans,trans-Farnesyl diphosphate <=> Heme O + Diphosphate (R07411, EC 2.5.1.141). Catalysed by heme o synthase: WS51_24545.
* Heme O <=> Heme A. Heme O + H2O + 2 Acceptor <=> Heme A + 2 Reduced acceptor (R07412, EC 1.17.99.9). Catalysed by heme a synthase: WS51_24550.
* Heme <=> Biliverdin-IX-delta. Heme + 3 Reduced acceptor + 3 Oxygen <=> Biliverdin-IX-delta + CO + Fe2+ + 3 Acceptor + 3 H2O (R11816, EC 1.14.99.58). Catalysed by heme oxygenase (biliverdin-IX-beta and delta-forming): WS51_11805.
* 3-Phospho-D-glycerate <=> 3-Phospho-D-glyceroyl phosphate. ATP + 3-Phospho-D-glycerate <=> ADP + 3-Phospho-D-glyceroyl phosphate (R01512, EC 2.7.2.3). Catalysed by phosphoglycerate kinase: WS51_23565.
* 3-Phospho-D-glycerate <=> 3-Phosphonooxypyruvate. 3-Phospho-D-glycerate + NAD+ <=> 3-Phosphonooxypyruvate + NADH + H+ (R01513, EC 1.1.1.95). Catalysed by D-3-phosphoglycerate dehydrogenase / 2-oxoglutarate reductase: WS51_26025.
* L-Serine <=> Pyruvate. L-Serine <=> Pyruvate + Ammonia (R00220, EC 4.3.1.17, 4.3.1.19). Catalysed by L-serine dehydratase: WS51_08925, WS51_11520; threonine dehydratase: WS51_20130, WS51_24055, eutB (WS51_29700); L-serine/L-threonine ammonia-lyase: WS51_16625.
* L-Serine <=> O-Phospho-L-serine. O-Phospho-L-serine + H2O <=> L-Serine + Orthophosphate (R00582, EC 3.1.3.3). Catalysed by phosphoserine phosphatase: WS51_19310.
* O-Phospho-L-serine <=> 3-Phosphonooxypyruvate. O-Phospho-L-serine + 2-Oxoglutarate <=> 3-Phosphonooxypyruvate + L-Glutamate (R04173, EC 2.6.1.52). Catalysed by phosphoserine aminotransferase: WS51_15460.
* L-Cystathionine <=> L-Homocysteine. L-Cystathionine + H2O <=> L-Homocysteine + Ammonia + Pyruvate (R01286, EC 4.4.1.13). Catalysed by cysteine-S-conjugate beta-lyase: WS51_00325, WS51_19315.
* L-Homocysteine <=> L-Methionine. 5-Methyltetrahydrofolate + L-Homocysteine <=> Tetrahydrofolate + L-Methionine (R00946, EC 2.1.1.13). Catalysed by 5-methyltetrahydrofolate--homocysteine methyltransferase: WS51_24920, WS51_24925.
* 2-(2'-Methylthio)ethylmalic acid <=> 3-(2'-Methylthio)ethylmalic acid (R08620, EC 4.2.1.170). Catalysed by 3-isopropylmalate/(R)-2-methylmalate dehydratase large subunit: WS51_03175.
* 2-Oxo-5-methylthiopentanoic acid <=> Homomethionine. 2-Oxo-5-methylthiopentanoic acid + L-Amino acid <=> Homomethionine + 2-Oxo acid (R08622, EC 2.6.1.-). Catalysed by branched-chain amino acid aminotransferase: WS51_23580.
* L-Homocysteine <=> L-Methionine. 5-Methyltetrahydropteroyltri-L-glutamate + L-Homocysteine <=> Tetrahydropteroyltri-L-glutamate + L-Methionine (R04405, EC 2.1.1.14). Catalysed by 5-methyltetrahydropteroyltriglutamate--homocysteine methyltransferase: WS51_09365.
* D-Glycerate <=> 2-Phospho-D-glycerate. D-Glycerate + ATP <=> 2-Phospho-D-glycerate + ADP (R08572, EC 2.7.1.165). Catalysed by glycerate 2-kinase: WS51_20020.
* 2-Phospho-D-glycerate <=> Phosphoenolpyruvate. 2-Phospho-D-glycerate <=> Phosphoenolpyruvate + H2O (R00658, EC 4.2.1.11). Catalysed by enolase 1/2/3: eno (WS51_20880).
* 2-Phospho-D-glycerate <=> 3-Phospho-D-glycerate (R01518, EC 5.4.2.11). Catalysed by 2,3-bisphosphoglycerate-dependent phosphoglycerate mutase: gpmA (WS51_24640); 2,3-bisphosphoglycerate-dependent phosphoglycerate mutase: WS51_13755.
* Ammonia <=> L-Glutamine. L-Glutamine + H2O <=> L-Glutamate + Ammonia (R00256, EC 3.5.1.2, 6.3.5.5). Catalysed by glutaminase: WS51_07990; carbamoyl-phosphate synthase large subunit: carB; carbamoyl-phosphate synthase small subunit: WS51_16785.
* L-Proline <=> (S)-1-Pyrroline-5-carboxylate. L-Proline + NAD+ <=> (S)-1-Pyrroline-5-carboxylate + NADH + H+ (R01248, EC 1.5.1.2). Catalysed by pyrroline-5-carboxylate reductase: WS51_13950.
* L-Proline <=> (S)-1-Pyrroline-5-carboxylate. L-Proline + NADP+ <=> (S)-1-Pyrroline-5-carboxylate + NADPH + H+ (R01251, EC 1.5.1.2). Catalysed by pyrroline-5-carboxylate reductase: WS51_13950.
* L-Proline <=> (S)-1-Pyrroline-5-carboxylate. L-Proline + Quinone <=> (S)-1-Pyrroline-5-carboxylate + Hydroquinone (R01253, EC 1.5.5.2). Catalysed by RHH-type transcriptional regulator, proline utilization regulon repressor / proline dehydrogenase / delta 1-pyrroline-5-carboxylate dehydrogenase: putA (WS51_11385).
* ATP + Glycerol <=> ADP + sn-Glycerol 3-phosphate (R00847, EC 2.7.1.30). Catalysed by glycerol kinase: glpK (WS51_23805).
* Links 1-Acylglycerol and Glycerol. 1-Acylglycerol + H2O <=> Glycerol + Fatty acid (R01351, EC 3.1.1.23). Catalysed by acylglycerol lipase: WS51_15540.
* Links D-Glyceraldehyde and D-Glycerate. D-Glyceraldehyde + NAD+ + H2O <=> D-Glycerate + NADH + H+ (R01752, EC 1.2.1.3). Catalysed by aldehyde dehydrogenase (NAD+): WS51_01145, WS51_19250, WS51_22345, WS51_28700.
* Links Triacylglycerol and 1,2-Diacyl-sn-glycerol. Triacylglycerol + H2O <=> 1,2-Diacyl-sn-glycerol + Fatty acid (R02250, EC 3.1.1.3). Catalysed by triacylglycerol lipase: WS51_03015, WS51_17030.
* CDP-diacylglycerol <=> Phosphatidylserine. CDP-diacylglycerol + L-Serine <=> CMP + Phosphatidylserine (R01800, EC 2.7.8.8). Catalysed by CDP-diacylglycerol---serine O-phosphatidyltransferase: WS51_21685.
* Phosphatidylserine <=> Phosphatidylethanolamine. Phosphatidylserine <=> Phosphatidylethanolamine + CO2 (R02055, EC 4.1.1.65). Catalysed by phosphatidylserine decarboxylase: WS51_21690, WS51_27105.
* Phosphatidate <=> CDP-diacylglycerol. CTP + Phosphatidate <=> Diphosphate + CDP-diacylglycerol (R01799, EC 2.7.7.41). Catalysed by phosphatidate cytidylyltransferase: WS51_17110, WS51_20410.
* Phosphatidate <=> 1-Acyl-sn-glycerol 3-phosphate. Phosphatidate + CoA <=> 1-Acyl-sn-glycerol 3-phosphate + Acyl-CoA (R02241, EC 2.3.1.51). Catalysed by 1-acyl-sn-glycerol-3-phosphate acyltransferase: WS51_14605, WS51_23895.
* Phosphatidylcholine <=> 1,2-Diacyl-sn-glycerol. Phosphatidylcholine + H2O <=> 1,2-Diacyl-sn-glycerol + Choline phosphate (R01312, EC 3.1.4.3). Catalysed by phospholipase C: WS51_00975, WS51_01845, WS51_04975, WS51_05720, WS51_16100, WS51_25105, WS51_26155.
* 1,2-Diacyl-sn-glycerol <=> Phosphatidate. ATP + 1,2-Diacyl-sn-glycerol <=> ADP + Phosphatidate (R02240, EC 2.7.1.107). Catalysed by diacylglycerol kinase (ATP): WS51_21740.
* Phosphatidylethanolamine <=> 1,2-Diacyl-sn-glycerol. Phosphatidylethanolamine + H2O <=> 1,2-Diacyl-sn-glycerol + Ethanolamine phosphate (R02052, EC 3.1.4.3). Catalysed by phospholipase C: WS51_00975, WS51_01845, WS51_04975, WS51_05720, WS51_16100, WS51_25105, WS51_26155.
* Phosphatidylethanolamine <=> Phosphatidyl-N-methylethanolamine. S-Adenosyl-L-methionine + Phosphatidylethanolamine <=> S-Adenosyl-L-homocysteine + Phosphatidyl-N-methylethanolamine (R02056, EC 2.1.1.17). Catalysed by phosphatidylethanolamine/phosphatidyl-N-methylethanolamine N-methyltransferase: WS51_00830.
* Phosphatidyl-N-methylethanolamine <=> Phosphatidyl-N-dimethylethanolamine. S-Adenosyl-L-methionine + Phosphatidyl-N-methylethanolamine <=> S-Adenosyl-L-homocysteine + Phosphatidyl-N-dimethylethanolamine (R03424, EC 2.1.1.71). Catalysed by phosphatidylethanolamine/phosphatidyl-N-methylethanolamine N-methyltransferase: WS51_00830.
* Phosphatidyl-N-dimethylethanolamine <=> Phosphatidylcholine. S-Adenosyl-L-methionine + Phosphatidyl-N-dimethylethanolamine <=> S-Adenosyl-L-homocysteine + Phosphatidylcholine (R01320, EC 2.1.1.71). Catalysed by phosphatidylethanolamine/phosphatidyl-N-methylethanolamine N-methyltransferase: WS51_00830.
* ADP <=> ATP. ATP + NDP <=> ADP + Nucleoside triphosphate (R00331, EC 2.7.4.6). Catalysed by nucleoside-diphosphate kinase: WS51_19475.
* L-Glutamate 5-semialdehyde <=> L-Glutamyl 5-phosphate. L-Glutamate 5-semialdehyde + Orthophosphate + NADP+ <=> L-Glutamyl 5-phosphate + NADPH + H+ (R03313, EC 1.2.1.41). Catalysed by glutamate-5-semialdehyde dehydrogenase: WS51_13610.
* N-Acetyl-L-glutamate 5-semialdehyde <=> N-Acetyl-L-glutamate 5-phosphate. N-Acetyl-L-glutamate 5-semialdehyde + Orthophosphate + NADP+ <=> N-Acetyl-L-glutamate 5-phosphate + NADPH + H+ (R03443, EC 1.2.1.38). Catalysed by N-acetyl-gamma-glutamyl-phosphate reductase: WS51_00060, WS51_11965.
